Geraniol degradation in Escherichia coli DEC10A
Subsystem of AGORA2 Escherichia coli DEC10A, a genome-scale metabolic model of Escherichia coli DEC10A, version 2.01. It holds 4 reactions and 9 genes.

- Geranyl diphosphate + H2O <-> (3R)-Linalool + Diphosphate in the cytosol. geranyl-diphosphate diphosphate-lyase [(3R)-linalool-forming], encoded by WP_000424181.1 or BD17_RS06010.
- H2O + NAD+ + trans-Citral <-> Geranic acid + 2 H+ + NADH in the cytosol. geranial:NAD+ oxidoreductase, encoded by WP_001289165.1 or BD17_RS22070 or WP_000799956.1.
- 3-Hydroxy-5-methylhex-4-enoyl-CoA + NAD+ <-> 5-Methyl-3-oxo-4-hexenoyl-CoA + H+ + NADH in the cytosol. 3-hydroxy-5-methylhex-4-enoyl-CoA:NAD+ oxidoreductase, encoded by BD17_RS15945 or BD17_RS23575.
- 3-Hydroxy-3-(4-methylpent-3-en-1-yl)glutaryl-CoA <-> 7-Methyl-3-oxo-6-octenoyl-CoA + Acetate in the cytosol. 3-hydroxy-3-(4-methylpent-3-en-1-yl)glutaryl-CoA acetate-lyase, encoded by WP_000224714.1 or BD17_RS20920.